Nucleotide Salvage Pathway in Burkholderia gladioli
Subsystem of Burkholderia.gladioli_6_model (LanCong07/maize), a genome-scale metabolic model of Burkholderia gladioli. It holds 23 reactions and 5 genes.
The model file names no subsystems; reactions are grouped by the subsystem or pathway that their identifiers have in BiGG, VMH, KEGG or MetaCyc, so a group may be only a fragment of its pathway.

- AMP + ATP <-> 2 ADP in the cytosol. Adenylate kinase (EC 2.7.4.3), no gene assigned.
- 2 ATP + H+ -> P1,P4-Bis(5'-adenosyl) tetraphosphate + Diphosphate in the cytosol. Ap4A synthetase (EC 2.7.7), encoded by bin2_fa_38.
- P1,P4-Bis(5'-adenosyl) tetraphosphate + H2O -> 2 ADP + 2 H+ in the cytosol. Ap4A hydrolase (EC 3.6.1.41), no gene assigned.
- ATP + CMP <-> ADP + CDP in the cytosol. Cytidylate kinase (CMP) (EC 2.7.4.14, 2.7.4.25), no gene assigned.
- ATP + CDP <-> ADP + CTP in the cytosol. Nucleoside-diphosphate kinase (ATP:CDP) (EC 2.7.4.6), no gene assigned.
- CTP + Reduced thioredoxin -> DCTP + H2O + Oxidized thioredoxin in the cytosol. Ribonucleoside triphosphate reductase  CTP (EC 1.17.4.2), no gene assigned.
- ATP + DCDP <-> ADP + DCTP in the cytosol. Nucleoside-diphosphate kinase (ATP:dCDP) (EC 2.7.4.6), no gene assigned.
- CDP + Reduced thioredoxin -> DCDP + H2O + Oxidized thioredoxin in the cytosol. Ribonucleoside-diphosphate reductase (CDP) (EC 1.17.4.1), encoded by bin2_fa_47.
- ATP + DTMP <-> ADP + DTDP in the cytosol. DTMP kinase (EC 2.7.4.12, 2.7.4.13, 2.7.4.9), no gene assigned.
- ATP + DTDP <-> ADP + DTTP in the cytosol. Nucleoside-diphosphate kinase (ATP:dTDP) (EC 2.7.4.6), no gene assigned.
- ATP + GMP <-> ADP + GDP in the cytosol. Guanylate kinase (GMP:ATP) (EC 2.7.4.8), no gene assigned.
- H2O + Hypoxanthine + NAD+ -> H+ + NADH + Xanthine in the cytosol. Hypoxanthine dehydrogenase (EC 1.17.1.4), encoded by bin2_fa_42 or bin2_fa_68.
- H2O + NAD+ + Xanthine -> H+ + NADH + Urate in the cytosol. Xanthine dehydrogenase (EC 1.17.1.4), encoded by bin2_fa_42 or bin2_fa_68.
- ATP + UDP <-> ADP + UTP in the cytosol. Nucleoside-diphosphate kinase (ATP:UDP) (EC 2.7.4.6), no gene assigned.
- H2O + IMP -> Inosine + Phosphate in the cytosol. 5'-nucleotidase (IMP) (EC 3.1.3.5, 3.1.3.99), no gene assigned.
- GTP + H2O -> GDP + H+ + Phosphate in the cytosol. Nucleoside-triphosphatase (GTP) (EC 3.6.1.15, 3.6.1.5, 3.6.5.1, 3.6.5.2, 3.6.5.3, 3.6.5.4, 3.6.5.5, 3.6.5.6), encoded by bin2_fa_10.
- ADP + Reduced thioredoxin -> DADP + H2O + Oxidized thioredoxin in the cytosol. Ribonucleoside-diphosphate reductase (ADP) (EC 1.17.4.1), encoded by bin2_fa_47.
- GDP + Reduced thioredoxin -> DGDP + H2O + Oxidized thioredoxin in the cytosol. Ribonucleoside-diphosphate reductase (GDP) (EC 1.17.4.1), encoded by bin2_fa_47.
- ATP + DGDP <-> ADP + DGTP in the cytosol. Nucleoside-diphosphate kinase (ATP:dGDP) (EC 2.7.4.6), no gene assigned.
- Reduced thioredoxin + UDP -> DUDP + H2O + Oxidized thioredoxin in the cytosol. Ribonucleoside-diphosphate reductase (UDP) (EC 1.17.4.1), encoded by bin2_fa_47.
- ATP + DUMP <-> ADP + DUDP in the cytosol. Uridylate kinase (dUMP) (EC 2.7.4.13, 2.7.4.4, 2.7.4.9), no gene assigned.
- ATP + Reduced thioredoxin -> DATP + H2O + Oxidized thioredoxin in the cytosol. Ribonucleoside triphosphate reductase  ATP (EC 1.17.4.2), no gene assigned.
- ATP + UMP <-> ADP + UDP in the cytosol. UMP kinase (EC 2.7.4.14, 2.7.4.22, 2.7.4.4), no gene assigned.